Sulfur metabolism - Ralstonia solanacearum CMR15
KEGG pathway rsm00920
Organism: Ralstonia solanacearum CMR15 (Prokaryotes > Bacteria > Betaproteobacteria > Ralstonia)
Projected from a reference pathway through KEGG orthologs, so not all of it need apply to this organism.
Class: Metabolism > Energy metabolism

Sulfur is an essential element for life and the metabolism of organic sulfur compounds plays an important role in the global sulfur cycle. Sulfur occurs in various oxidation states ranging from +6 in sulfate to -2 in sulfide (H2S). Sulfate reduction can occur in both an energy consuming assimilatory pathway and an energy producing dissimilatory pathway. The assimilatory pathway, which is found in a wide range of organisms, produces reduced sulfur compounds for the biosynthesis of S-containing amino acids and does not lead to direct excretion of sulfide. In the dissimilatory pathway, which is restricted to obligatory anaerobic bacterial and archaeal lineages, sulfate (or sulfur) is the terminal electron acceptor of the respiratory chain producing large quantities of inorganic sulfide. Both pathways start from the activation of sulfate by reaction with ATP to form adenylyl sulfate (APS). In the assimilatory pathway APS is converted to 3'-phosphoadenylyl sulfate (PAPS) and then reduced to sulfite, and sulfite is further reduced to sulfide by the assimilatory sulfite reductase. In the dissimilatory pathway APS is directly reduced to sulfite, and sulfite is further reduced to sulfide by the dissimilatory sulfite reductase. The capacity for oxidation of sulfur is quite widespread among bacteria and archaea, comprising phototrophs and chemolithoautotrophs. The SOX (sulfur-oxidation) system is a well-known sulfur oxidation pathway and is found in both photosynthetic and non-photosynthetic sulfur-oxidizing bacteria. Green sulfur bacteria and purple sulfur bacteria carry out anoxygenic photosynthesis with reduced sulfur compounds such as sulfide and elemental sulfur, as well as thiosulfate (in some species with the SOX system), as the electron donor for photoautotrophic growth. In some chemolithoautotrophic sulfur oxidizers (such as Thiobacillus denitrificans), it has been suggested that dissimilatory sulfur reduction enzymes operate in the reverse direction, forming a sulfur oxidation pathway from sulfite to APS and then to sulfate.

[Assimilatory sulfate reduction, sulfate => H2S (module M00176, partly present)]
1. Sulfate <=> Adenylyl sulfate. ATP + Sulfate <=> Diphosphate + Adenylyl sulfate (R00529, EC 2.7.7.4). Catalysed by sulfate adenylyltransferase subunit 1: cysN (CMR15_10957); sulfate adenylyltransferase subunit 2: cysD (CMR15_10956).
2. Adenylyl sulfate => 3'-Phosphoadenylyl sulfate. ATP + Adenylyl sulfate <=> ADP + 3'-Phosphoadenylyl sulfate (R00509, EC 2.7.1.25). Catalysed by adenylylsulfate kinase: cysC (CMR15_10226), cysC (CMR15_mp10135).
3. 3'-Phosphoadenylyl sulfate => Sulfite. Thioredoxin + 3'-Phosphoadenylyl sulfate <=> Thioredoxin disulfide + Sulfite + Adenosine 3',5'-bisphosphate (R02021, EC 1.8.4.8). Catalysed by phosphoadenosine phosphosulfate reductase: cysH (CMR15_10955).
4. Sulfite <=> Hydrogen sulfide. Hydrogen sulfide + 3 NADP+ + 3 H2O <=> Sulfite + 3 NADPH + 3 H+ (R00858, EC 1.8.1.2). Catalysed by sulfite reductase (NADPH) hemoprotein beta-component: cysI (CMR15_10953), cysI (CMR15_20700).

[Further reactions]
Sulfite => Sulfate. Sulfite + H2O + 2 Ferricytochrome c <=> Sulfate + 2 Ferrocytochrome c + 2 H+ (R00528, EC 1.8.2.1). Catalysed by sulfite dehydrogenase (cytochrome) subunit A: sorA (CMR15_30083).
Alkanesulfonate => Sulfite. Alkanesulfonate + Reduced FMN + Oxygen <=> Aldehyde + FMN + Sulfite + H2O (R07210, EC 1.14.14.5). Catalysed by FMN reductase: ssuE (CMR15_20549); alkanesulfonate monooxygenase: ssuD (CMR15_20551).
Methanesulfonic acid => Sulfite. Methanesulfonic acid + Reduced FMN + Oxygen <=> FMN + Sulfite + H2O + Formaldehyde (R10206, EC 1.14.14.34, 1.14.14.5). Catalysed by FMN reductase: ssuE; alkanesulfonate monooxygenase: ssuD.

[Other genes on the map]
cysP (CMR15_20548): thiosulfate transport protein; ABC superfamily, periplasmic and binding component [K23163]
cysT (CMR15_20557): thiosulfate transport protein; ABC superfamily, membrane component [K02046]
cysW (CMR15_20558): thiosulfate transport protein; ABC superfamily, membrane component [K02047]
cysA (CMR15_20559): thiosulfate transport protein; ABC transporter, ATP-binding component [K02045; EC 7.3.2.3]
CMR15_10078: putative ABC transporter, periplasmic-binding component [K15553]
CMR15_20403: putative ABC transporter, periplasmic-binding component [K15553]
ssuA (CMR15_20550): alkanesulfonates binding signal peptide protein [K15553]
ssuA (CMR15_mp30041): alkanesulfonate transporter subunit; periplasmic-binding component of ABC superfamily [K15553]
CMR15_mp30153: putative ABC-type nitrate/sulfonate/bicarbonate transport systems, periplasmic components (tauA) [K15553]
CMR15_20405: putative ABC-type transport system, permease component [K15554]
ssuC (CMR15_20552): alkanesulfonate transport protein; ABC superfamily, membrane component [K15554]
CMR15_mp30152: Binding-protein-dependent transport systems (glycine betaine and nitrate/sulfonate/bicarbonate) inner membrane component, ABC transporter, permease protein [K15554]
CMR15_20404: putative ABC-type multidrug transport system, ATPase component [K15555; EC 7.6.2.14]
ssuB (CMR15_20553): Aliphatic sulfonates import ATP-binding protein [K15555; EC 7.6.2.14]
tauB (CMR15_mp30151): Taurine-transporting ATPase, ABC transporter, atp_binding component [K15555; EC 7.6.2.14]

[Compounds on the reference map, across all species]
Acetate; Succinate; 3'-Phosphoadenylyl sulfate; Adenosine 3',5'-bisphosphate; Sulfate; L-Serine; Acetaldehyde; Sulfur; Sulfite; L-Cysteine; L-Homocysteine; Adenylyl sulfate; Taurine; L-Homoserine; Hydrogen sulfide; Thiosulfate; Methanethiol; Dimethyl sulfide; O-Acetyl-L-serine; O-Succinyl-L-homoserine; Trithionate; Tetrathionate; 2-(Methylthio)ethanesulfonate; S,S-Dimethyl-beta-propiothetin; 3-(Methylthio)propanoate; Dimethyl sulfone; Dimethyl sulfoxide; Methanesulfonic acid; Alkanesulfonate; S-Sulfanylglutathione; Polysulfide; 3-(Methylthio)propanoyl-CoA; 3-(Methylthio)acryloyl-CoA; Protein-trisulfide

[Modules complete in this genome]
Cysteine biosynthesis, serine => cysteine (M00021)
Sulfur oxidation, SOX system, thiosulfate => sulfate (M00595)
Sulfide oxidation, sulfide => sulfur (M00985)

[Related pathways]
Glycine, serine and threonine metabolism; Cysteine and methionine metabolism; Methane metabolism; Other carbon fixation pathways
